blankName (saracardoso/Metabolic_Models): Fatty acid activation (cytosolic)
Organism: Homo sapiens
67 reactions and 17 genes.

1. MAR00156, EC 6.2.1.2
   AMP + butyryl-CoA + PPi <=> ATP + butyrate + CoA  (cytosol)
   Genes: ACSM3 or ACSM2B or ACSM1 or ACSM5 or ACSM2A or ACSM4

2. MAR00165, EC 6.2.1.2
   AMP + pentanoyl-CoA + PPi <=> ATP + CoA + valeric acid  (cytosol)
   Genes: ACSM3 or ACSM2B or ACSM1 or ACSM5 or ACSM2A or ACSM4

3. MAR00168, EC 6.2.1.2
   AMP + hexanoyl-CoA + PPi <=> ATP + CoA + hexanoic acid  (cytosol)
   Genes: ACSM3 or ACSM2B or ACSM1 or ACSM5 or ACSM2A or ACSM4

4. MAR00171, EC 6.2.1.2
   AMP + heptanoyl-CoA + PPi => ATP + CoA + heptylic acid  (cytosol)
   Genes: ACSM3 or ACSM2B or ACSM1 or ACSM5 or ACSM2A or ACSM4 Closed in the default model.

5. MAR00174, EC 6.2.1.2
   AMP + octanoyl-CoA + PPi <=> ATP + CoA + octanoic acid  (cytosol)
   Genes: ACSM3 or ACSM2B or ACSM1 or ACSM5 or ACSM2A or ACSM4

6. MAR00177, EC 6.2.1.2
   AMP + nonanoyl-CoA + PPi => ATP + CoA + nonanoic acid  (cytosol)
   Genes: ACSM3 or ACSM2B or ACSM1 or ACSM5 or ACSM2A or ACSM4 Closed in the default model.

7. MAR00180, EC 6.2.1.2
   AMP + decanoyl-CoA + PPi <=> ATP + CoA + decanoic acid  (cytosol)
   Genes: ACSM3 or ACSM2B or ACSM1 or ACSM5 or ACSM2A or ACSM4

8. MAR00184, EC 6.2.1.2
   AMP + PPi + undecanoyl-CoA => ATP + CoA + undecylic acid  (cytosol)
   Genes: ACSM3 or ACSM2B or ACSM1 or ACSM5 or ACSM2A or ACSM4 Closed in the default model.

9. MAR00188, EC 6.2.1.3
   AMP + lauroyl-CoA + PPi <=> ATP + CoA + lauric acid  (cytosol)
   Genes: ACSL4 or ACSBG1 or ACSL3 or ACSBG2 or SLC27A2 or ACSL1 or ACSL6 or ACSL5 or MEIKIN

10. MAR00192, EC 6.2.1.3
   AMP + PPi + tridecanoyl-CoA <=> ATP + CoA + tridecylic acid  (cytosol)
   Genes: ACSL4 or ACSBG1 or ACSL3 or ACSBG2 or SLC27A2 or ACSL1 or ACSL6 or ACSL5 or MEIKIN

11. MAR00196, EC 6.2.1.3
   AMP + myristoyl-CoA + PPi <=> ATP + CoA + myristic acid  (cytosol)
   Genes: ACSL4 or ACSBG1 or ACSL3 or ACSBG2 or SLC27A2 or ACSL1 or ACSL6 or ACSL5 or MEIKIN

12. MAR00200, EC 6.2.1.3
   (9E)-tetradecenoic acid + ATP + CoA => (9E)-tetradecenoyl-CoA + AMP + PPi  (cytosol)
   Genes: ACSL4 or ACSBG1 or ACSL3 or ACSBG2 or SLC27A2 or ACSL1 or ACSL6 or ACSL5 or MEIKIN Closed in the default model.

13. MAR00204, EC 6.2.1.3
   (7Z)-tetradecenoic acid + ATP + CoA <=> (7Z)-tetradecenoyl-CoA + AMP + PPi  (cytosol)
   Genes: ACSL4 or ACSBG1 or ACSL3 or ACSBG2 or SLC27A2 or ACSL1 or ACSL6 or ACSL5 or MEIKIN

14. MAR00209, EC 6.2.1.3
   5-tetradecenoyl-CoA + AMP + PPi <=> ATP + CoA + physeteric acid  (cytosol)
   Genes: ACSL4 or ACSBG1 or ACSL3 or ACSBG2 or SLC27A2 or ACSL1 or ACSL6 or ACSL5 or MEIKIN

15. MAR00213, EC 6.2.1.3
   AMP + pentadecanoyl-CoA + PPi <=> ATP + CoA + pentadecylic acid  (cytosol)
   Genes: ACSL4 or ACSBG1 or ACSL3 or ACSBG2 or SLC27A2 or ACSL1 or ACSL6 or ACSL5 or MEIKIN

16. MAR00217, EC 6.2.1.3
   AMP + palmitoyl-CoA + PPi => ATP + CoA + palmitate  (cytosol)
   Genes: ACSL4 or ACSBG1 or ACSL3 or ACSBG2 or SLC27A2 or ACSL1 or ACSL6 or ACSL5 or MEIKIN
   Evidence: PMID 8584017, 10548543, 17379924, 17681178, 10548543 Closed in the default model.

17. MAR00226, EC 6.2.1.3
   AMP + palmitoleoyl-CoA + PPi => ATP + CoA + palmitolate  (cytosol)
   Genes: ACSL4 or ACSBG1 or ACSL3 or ACSBG2 or SLC27A2 or ACSL1 or ACSL6 or ACSL5 or MEIKIN
   Evidence: PMID 8584017, 9784915, 10479480 Closed in the default model.

18. MAR00233, EC 6.2.1.3
   7-hexadecenoyl-CoA + AMP + PPi => 7-palmitoleic acid + ATP + CoA  (cytosol)
   Genes: ACSL4 or ACSBG1 or ACSL3 or ACSBG2 or SLC27A2 or ACSL1 or ACSL6 or ACSL5 or MEIKIN Closed in the default model.

19. MAR00237, EC 6.2.1.3
   AMP + heptadecanoyl-CoA + PPi <=> ATP + CoA + margaric acid  (cytosol)
   Genes: ACSL4 or ACSBG1 or ACSL3 or ACSBG2 or SLC27A2 or ACSL1 or ACSL6 or ACSL5 or MEIKIN

20. MAR00241, EC 6.2.1.3
   (10Z)-heptadecenoic acid + ATP + CoA <=> (10Z)-heptadecenoyl-CoA + AMP + PPi  (cytosol)
   Genes: ACSL4 or ACSBG1 or ACSL3 or ACSBG2 or SLC27A2 or ACSL1 or ACSL6 or ACSL5 or MEIKIN

21. MAR00245, EC 6.2.1.3
   9-heptadecenoyl-CoA + AMP + PPi <=> 9-heptadecylenic acid + ATP + CoA  (cytosol)
   Genes: ACSL4 or ACSBG1 or ACSL3 or ACSBG2 or SLC27A2 or ACSL1 or ACSL6 or ACSL5 or MEIKIN

22. MAR00249, EC 6.2.1.3
   AMP + PPi + stearoyl-CoA <=> ATP + CoA + stearate  (cytosol)
   Genes: ACSL4 or ACSBG1 or ACOT2 or ACSL3 or ACSBG2 or SLC27A2 or ACSL1 or ACSL6 or ACOT4 or ACSL5 or MEIKIN
   Evidence: PMID 8584017

23. MAR00255, EC 6.2.1.3
   (13Z)-octadecenoic acid + ATP + CoA <=> (13Z)-octadecenoyl-CoA + AMP + PPi  (cytosol)
   Genes: ACSL4 or ACSBG1 or ACSL3 or ACSBG2 or SLC27A2 or ACSL1 or ACSL6 or ACSL5 or MEIKIN

24. MAR00271, EC 6.2.1.3
   (13Z)-octadecenoyl-CoA + AMP + PPi <=> (7Z)-octadecenoic acid + ATP + CoA  (cytosol)
   Genes: ACSL4 or ACSBG1 or ACSL3 or ACSBG2 or SLC27A2 or ACSL1 or ACSL6 or ACSL5 or MEIKIN

25. MAR00259, EC 6.2.1.3
   AMP + cis-vaccenoyl-CoA + PPi <=> ATP + cis-vaccenic acid + CoA  (cytosol)
   Genes: ACSL4 or ACSBG1 or ACSL3 or ACSBG2 or SLC27A2 or ACSL1 or ACSL6 or ACSL5 or MEIKIN

26. MAR00263, EC 6.2.1.3
   ATP + CoA + oleate => AMP + oleoyl-CoA + PPi  (cytosol)
   Genes: ACSL4 or ACSBG1 or ACSL3 or ACSBG2 or SLC27A2 or ACSL1 or ACSL6 or ACSL5 or MEIKIN
   Evidence: PMID 8584017

27. MAR00267, EC 6.2.1.3
   (9E)-octadecenoyl-CoA + AMP + PPi => ATP + CoA + elaidate  (cytosol)
   Genes: ACSL4 or ACSBG1 or ACSL3 or ACSBG2 or SLC27A2 or ACSL1 or ACSL6 or ACSL5 or MEIKIN Closed in the default model.

28. MAR00275, EC 6.2.1.3
   (6Z,9Z)-octadecadienoic acid + ATP + CoA <=> (6Z,9Z)-octadecadienoyl-CoA + AMP + PPi  (cytosol)
   Genes: ACSL4 or ACSBG1 or ACSL3 or ACSBG2 or SLC27A2 or ACSL1 or ACSL6 or ACSL5 or MEIKIN

29. MAR00279, EC 6.2.1.3
   AMP + nonadecanoyl-CoA + PPi <=> ATP + CoA + nonadecylic acid  (cytosol)
   Genes: ACSL4 or ACSBG1 or ACSL3 or ACSBG2 or SLC27A2 or ACSL1 or ACSL6 or ACSL5 or MEIKIN

30. MAR00283, EC 6.2.1.3
   AMP + eicosanoyl-CoA + PPi <=> ATP + CoA + eicosanoate  (cytosol)
   Genes: ACSL4 or ACSBG1 or ACSL3 or ACSBG2 or SLC27A2 or ACSL1 or ACSL6 or ACSL5 or MEIKIN

31. MAR00289, EC 6.2.1.3
   (13Z)-eicosenoic acid + ATP + CoA <=> (13Z)-eicosenoyl-CoA + AMP + PPi  (cytosol)
   Genes: ACSL4 or ACSBG1 or ACSL3 or ACSBG2 or SLC27A2 or ACSL1 or ACSL6 or ACSL5 or MEIKIN

32. MAR00293, EC 6.2.1.3
   (11Z)-eicosenoyl-CoA + AMP + PPi <=> ATP + cis-gondoic acid + CoA  (cytosol)
   Genes: ACSL4 or ACSBG1 or ACSL3 or ACSBG2 or SLC27A2 or ACSL1 or ACSL6 or ACSL5 or MEIKIN

33. MAR00297, EC 6.2.1.3
   9-eicosenoic acid + ATP + CoA <=> 9-eicosenoyl-CoA + AMP + PPi  (cytosol)
   Genes: ACSL4 or ACSBG1 or ACSL3 or ACSBG2 or SLC27A2 or ACSL1 or ACSL6 or ACSL5 or MEIKIN

34. MAR00301, EC 6.2.1.3
   (8Z,11Z)-eicosadienoyl-CoA + AMP + PPi <=> 8,11-eicosadienoic acid + ATP + CoA  (cytosol)
   Genes: ACSL4 or ACSBG1 or ACSL3 or ACSBG2 or SLC27A2 or ACSL1 or ACSL6 or ACSL5 or MEIKIN

35. MAR00305, EC 6.2.1.3
   (5Z,8Z,11Z)-eicosatrienoyl-CoA + AMP + PPi <=> ATP + CoA + mead acid  (cytosol)
   Genes: ACSL4 or ACSBG1 or ACSL3 or ACSBG2 or SLC27A2 or ACSL1 or ACSL6 or ACSL5 or MEIKIN

36. MAR00309, EC 6.2.1.3
   AMP + heneicosanoyl-CoA + PPi <=> ATP + CoA + henicosanoic acid  (cytosol)
   Genes: ACSL4 or ACSBG1 or ACSL3 or ACSBG2 or SLC27A2 or ACSL1 or ACSL6 or ACSL5 or MEIKIN

37. MAR00313, EC 6.2.1.3
   AMP + docosanoyl-CoA + PPi <=> ATP + behenic acid + CoA  (cytosol)
   Genes: ACSL4 or ACSBG1 or ACSL3 or ACSBG2 or SLC27A2 or ACSL1 or ACSL6 or ACSL5 or MEIKIN

38. MAR00319, EC 6.2.1.3
   (13Z)-docosenoyl-CoA + AMP + PPi <=> ATP + cis-erucic acid + CoA  (cytosol)
   Genes: ACSL4 or ACSBG1 or ACSL3 or ACSBG2 or SLC27A2 or ACSL1 or ACSL6 or ACSL5 or MEIKIN

39. MAR00323, EC 6.2.1.3
   (11Z)-docosenoyl-CoA + AMP + PPi <=> ATP + cis-cetoleic acid + CoA  (cytosol)
   Genes: ACSL4 or ACSBG1 or ACSL3 or ACSBG2 or SLC27A2 or ACSL1 or ACSL6 or ACSL5 or MEIKIN

40. MAR00327, EC 6.2.1.3
   AMP + PPi + tricosanoyl-CoA <=> ATP + CoA + tricosanoic acid  (cytosol)
   Genes: ACSL4 or ACSBG1 or ACSL3 or ACSBG2 or SLC27A2 or ACSL1 or ACSL6 or ACSL5 or MEIKIN

41. MAR00331, EC 6.2.1.3
   AMP + PPi + tetracosanoyl-CoA <=> ATP + CoA + lignocerate  (cytosol)
   Genes: ACSL4 or ACSBG1 or ACSL3 or ACSBG2 or SLC27A2 or ACSL1 or ACSL6 or ACSL5 or MEIKIN

42. MAR00337, EC 6.2.1.3
   (15Z)-tetracosenoyl-CoA + AMP + PPi <=> ATP + CoA + nervonic acid  (cytosol)
   Genes: ACSL4 or ACSBG1 or ACSL3 or ACSBG2 or SLC27A2 or ACSL1 or ACSL6 or ACSL5 or MEIKIN

43. MAR00341, EC 6.2.1.3
   AMP + hexacosanoyl-CoA + PPi <=> ATP + cerotic acid + CoA  (cytosol)
   Genes: ACSL4 or ACSBG1 or ACSL3 or ACSBG2 or SLC27A2 or ACSL1 or ACSL6 or ACSL5 or MEIKIN

44. MAR00345, EC 6.2.1.3
   AMP + hexacosenoyl-CoA + PPi <=> ATP + CoA + ximenic acid  (cytosol)
   Genes: ACSL4 or ACSBG1 or ACSL3 or ACSBG2 or SLC27A2 or ACSL1 or ACSL6 or ACSL5 or MEIKIN

45. MAR00349, EC 6.2.1.3
   AMP + linolenoyl-CoA + PPi <=> ATP + CoA + linolenate  (cytosol)
   Genes: ACSL4 or ACSBG1 or ACSL3 or ACSBG2 or SLC27A2 or ACSL1 or ACSL6 or ACSL5 or MEIKIN

46. MAR00353, EC 6.2.1.3
   (6Z,9Z,12Z,15Z)-octadecatetraenoyl-CoA + AMP + PPi <=> ATP + CoA + stearidonic acid  (cytosol)
   Genes: ACSL4 or ACSBG1 or ACSL3 or ACSBG2 or SLC27A2 or ACSL1 or ACSL6 or ACSL5 or MEIKIN

47. MAR00357, EC 6.2.1.3
   (8Z,11Z,14Z,17Z)-eicosatetraenoyl-CoA + AMP + PPi <=> ATP + CoA + omega-3-arachidonic acid  (cytosol)
   Genes: ACSL4 or ACSBG1 or ACSL3 or ACSBG2 or SLC27A2 or ACSL1 or ACSL6 or ACSL5 or MEIKIN

48. MAR00361, EC 6.2.1.3
   (5Z,8Z,11Z,14Z,17Z)-eicosapentaenoyl-CoA + AMP + PPi => ATP + CoA + EPA  (cytosol)
   Genes: ACSL4 or ACSBG1 or ACSL3 or ACSBG2 or SLC27A2 or ACSL1 or ACSL6 or ACSL5 or MEIKIN
   Evidence: PMID 10479480, 9784915, 10479480, 9784915 Closed in the default model.

49. MAR00365, EC 6.2.1.3
   (7Z,10Z,13Z,16Z,19Z)-docosapentaenoyl-CoA + AMP + PPi <=> ATP + CoA + DPA  (cytosol)
   Genes: ACSL4 or ACSBG1 or ACSL3 or ACSBG2 or SLC27A2 or ACSL1 or ACSL6 or ACSL5 or MEIKIN

50. MAR00369, EC 6.2.1.3
   (9Z,12Z,15Z,18Z,21Z)-TPA + ATP + CoA <=> (9Z,12Z,15Z,18Z,21Z)-tetracosapentaenoyl-CoA + AMP + PPi  (cytosol)
   Genes: ACSL4 or ACSBG1 or ACSL3 or ACSBG2 or SLC27A2 or ACSL1 or ACSL6 or ACSL5 or MEIKIN

51. MAR00373, EC 6.2.1.3
   (6Z,9Z,12Z,15Z,18Z,21Z)-THA + ATP + CoA <=> (6Z,9Z,12Z,15Z,18Z,21Z)-tetracosahexaenoyl-CoA + AMP + PPi  (cytosol)
   Genes: ACSL4 or ACSBG1 or ACSL3 or ACSBG2 or SLC27A2 or ACSL1 or ACSL6 or ACSL5 or MEIKIN
   Evidence: PMID 9784915, 9784915

52. MAR00377, EC 6.2.1.3
   (4Z,7Z,10Z,13Z,16Z,19Z)-docosahexaenoyl-CoA + AMP + PPi <=> ATP + CoA + DHA  (cytosol)
   Genes: ACSL4 or ACSBG1 or ACSL3 or ACSBG2 or SLC27A2 or ACSL1 or ACSL6 or ACSL5 or MEIKIN

53. MAR00381, EC 6.2.1.3
   (11Z,14Z,17Z)-eicosatrienoic acid + ATP + CoA <=> (11Z,14Z,17Z)-eicosatrienoyl-CoA + AMP + PPi  (cytosol)
   Genes: ACSL4 or ACSBG1 or ACSL3 or ACSBG2 or SLC27A2 or ACSL1 or ACSL6 or ACSL5 or MEIKIN

54. MAR00385, EC 6.2.1.3
   13,16,19-docosatrienoic acid + ATP + CoA <=> 13,16,19-docosatrienoyl-CoA + AMP + PPi  (cytosol)
   Genes: ACSL4 or ACSBG1 or ACSL3 or ACSBG2 or SLC27A2 or ACSL1 or ACSL6 or ACSL5 or MEIKIN

55. MAR00389, EC 6.2.1.3
   10,13,16,19-docosatetraenoic acid + ATP + CoA <=> 10,13,16,19-docosatetraenoyl-CoA + AMP + PPi  (cytosol)
   Genes: ACSL4 or ACSBG1 or ACSL3 or ACSBG2 or SLC27A2 or ACSL1 or ACSL6 or ACSL5 or MEIKIN

56. MAR00393, EC 6.2.1.3
   12,15,18,21-tetracosatetraenoic acid + ATP + CoA <=> 12,15,18,21-tetracosatetraenoyl-CoA + AMP + PPi  (cytosol)
   Genes: ACSL4 or ACSBG1 or ACSL3 or ACSBG2 or SLC27A2 or ACSL1 or ACSL6 or ACSL5 or MEIKIN

57. MAR00397, EC 6.2.1.3
   AMP + linoleoyl-CoA + PPi <=> ATP + CoA + linoleate  (cytosol)
   Genes: ACSL4 or ACSBG1 or ACSL3 or ACSBG2 or SLC27A2 or ACSL1 or ACSL6 or ACSL5 or MEIKIN
   Evidence: PMID 8584017

58. MAR00401, EC 6.2.1.3
   AMP + gamma-linolenoyl-CoA + PPi <=> ATP + CoA + gamma-linolenate  (cytosol)
   Genes: ACSL4 or ACSBG1 or ACSL3 or ACSBG2 or SLC27A2 or ACSL1 or ACSL6 or ACSL5 or MEIKIN
   Evidence: PMID 8584017

59. MAR00405, EC 6.2.1.3
   AMP + dihomo-gamma-linolenoyl-CoA + PPi <=> ATP + CoA + dihomo-gamma-linolenate  (cytosol)
   Genes: ACSL4 or ACSBG1 or ACSL3 or ACSBG2 or SLC27A2 or ACSL1 or ACSL6 or ACSL5 or MEIKIN

60. MAR00409, EC 6.2.1.3
   AMP + arachidonyl-CoA + PPi => arachidonate + ATP + CoA  (cytosol)
   Genes: ACSL4 or ACSBG1 or ACSL3 or ACSBG2 or SLC27A2 or ACSL1 or ACSL6 or ACSL5 or MEIKIN
   Evidence: PMID 8584017, 12525535, 11889465 Closed in the default model.

61. MAR00413, EC 6.2.1.3
   (7Z,10Z,13Z,16Z)-docosatetraenoyl-CoA + AMP + PPi <=> adrenic acid + ATP + CoA  (cytosol)
   Genes: ACSL4 or ACSBG1 or ACSL3 or ACSBG2 or SLC27A2 or ACSL1 or ACSL6 or ACSL5 or MEIKIN

62. MAR00417, EC 6.2.1.3
   (9Z,12Z,15Z,18Z)-TTA + ATP + CoA <=> (9Z,12Z,15Z,18Z)-tetracosatetraenoyl-CoA + AMP + PPi  (cytosol)
   Genes: ACSL4 or ACSBG1 or ACSL3 or ACSBG2 or SLC27A2 or ACSL1 or ACSL6 or ACSL5 or MEIKIN

63. MAR00421, EC 6.2.1.3
   (6Z,9Z,12Z,15Z,18Z)-TPA + ATP + CoA <=> (6Z,9Z,12Z,15Z,18Z)-tetracosapentaenoyl-CoA + AMP + PPi  (cytosol)
   Genes: ACSL4 or ACSBG1 or ACSL3 or ACSBG2 or SLC27A2 or ACSL1 or ACSL6 or ACSL5 or MEIKIN
   Evidence: PMID 10479480, 9784915, 10479480, 9784915

64. MAR00425, EC 6.2.1.3
   (4Z,7Z,10Z,13Z,16Z)-DPA + ATP + CoA <=> (4Z,7Z,10Z,13Z,16Z)-docosapentaenoyl-CoA + AMP + PPi  (cytosol)
   Genes: ACSL4 or ACSBG1 or ACSL3 or ACSBG2 or SLC27A2 or ACSL1 or ACSL6 or ACSL5 or MEIKIN

65. MAR00429, EC 6.2.1.3
   (11Z,14Z)-eicosadienoic acid + ATP + CoA <=> (11Z,14Z)-eicosadienoyl-CoA + AMP + PPi  (cytosol)
   Genes: ACSL4 or ACSBG1 or ACSL3 or ACSBG2 or SLC27A2 or ACSL1 or ACSL6 or ACSL5 or MEIKIN

66. MAR00433, EC 6.2.1.3
   (13Z,16Z)-docosadienoic acid + ATP + CoA <=> (13Z,16Z)-docosadienoyl-CoA + AMP + PPi  (cytosol)
   Genes: ACSL4 or ACSBG1 or ACSL3 or ACSBG2 or SLC27A2 or ACSL1 or ACSL6 or ACSL5 or MEIKIN

67. MAR00437, EC 6.2.1.3
   10,13,16-docosatrienoyl-CoA + AMP + PPi <=> 10,13,16-docosatriynoic acid + ATP + CoA  (cytosol)
   Genes: ACSL4 or ACSBG1 or ACSL3 or ACSBG2 or SLC27A2 or ACSL1 or ACSL6 or ACSL5 or MEIKIN